blankName (saracardoso/Metabolic_Models): Riboflavin metabolism
Organism: Homo sapiens
6 reactions and 13 genes.

- FAD + H2O => AMP + FMN + 2 H+ in the cytosol. MAR06509 (EC 3.6.1.9, 3.6.1.18), encoded by ENPP3 or ENPP1. PMID 11579996, 11946484, 1315502, 5636362, 8881717, 9211338. Closed in the default model.
- FMN + H2O => Pi + riboflavin in the cytosol. MAR06507 (EC 3.1.3.2), encoded by ACP3 or ACP5 or ACP4 or ACP1 or PXYLP1 or ACP6 or ACP7. PMID 12623014, 14630025. Closed in the default model.
- ATP + riboflavin => ADP + FMN + H+ in the cytosol. MAR06506 (EC 2.7.1.26), encoded by RFK. PMID 12623014, 14630025. Closed in the default model.
- ATP + FMN + H+ => FAD + PPi in the cytosol. MAR06508 (EC 2.7.7.2), encoded by FLAD1 or LENEP. PMID 16643857, 2157358, 6298797. Closed in the default model.
- FAD + H+ + NADH => FADH2 + NAD+ in the cytosol. MAR06510 (EC 1.5.1.38), no gene assigned. PMID 10620517. Closed in the default model.
- FAD + H+ + NADPH => FADH2 + NADP+ in the cytosol. MAR06511 (EC 1.5.1.30), encoded by BLVRB. PMID 10620517.

Genes: RFK, ACP3, ACP5, ACP4, ACP1, PXYLP1, ACP6, ACP7, FLAD1, LENEP, ENPP3, ENPP1, BLVRB